One subsystem of SRR9205971.asm1 (Gibbons-Lab/2021_microbiome_course_data), a genome-scale metabolic model of an organism or community that the file does not name: 8 reactions and 12 genes.
The model file names no subsystems; reactions are grouped by the subsystem or pathway that their identifiers have in BiGG, VMH, KEGG or MetaCyc, so a group may be only a fragment of its pathway.

1. 1,3-propanediol dehydrogenase, EC 1.1.1.202
   3-Hydroxypropanal + H+ + NADH <-> 1,3-Propanediol + NAD+  (cytosol)
   Genes: k141_34_27

2. Glycerol-3-phosphate dehydrogenase (FAD), EC 1.1.5.3, 1.1.99.5
   FAD + Glycerol 3-phosphate <-> Dihydroxyacetone phosphate + FADH2  (cytosol)
   Genes: k141_73_75

3. Isobutyryl-CoA mutase, EC 5.4.99.13
   Butanoyl-CoA <-> Isobutyryl-CoA  (cytosol)
   Genes: k141_55_17

4. Inositol 2-dehydrogenase, EC 1.1.1.18
   Myo-Inositol + NAD+ -> 2-Inosose + H+ + NADH  (cytosol)
   Genes: k141_1_46 or k141_74_150 or k141_74_152

5. 3-oxoacid CoA-transferase (Succinyl-CoA: acetoacetate), EC 2.8.3.5
   Acetoacetate + Succinyl-CoA <-> Acetoacetyl-CoA + Succinate  (cytosol)
   Genes: k141_28_32 or k141_39_4

6. Fumarate reductase / succinate dehydrogenase (irreversible) (periplasmic, membrane potential dissipating)
   2 H+ [periplasm] + Menaquinone 8 [cytosol] + Succinate [cytosol] -> Fumarate [cytosol] + 2 H+ [cytosol] + Menaquinol 8 [cytosol]
   Genes: k141_1_71 and k141_1_72 and k141_1_73

7. Pyruvate,phosphate dikinase., EC 2.7.9.1
   ATP + Phosphate + Pyruvate -> AMP + H+ + Phosphoenolpyruvate + Diphosphate  (cytosol)
   Genes: k141_12_2

8. Vinylacetyl-CoA Delta-isomerase, EC 5.3.3.3
   Vinylacetyl-CoA <-> Crotonoyl-CoA  (cytosol)

Subsystem: Central Metabolism